AGORA 1.03 Streptococcus salivarius JIM8777: Vitamin B2 metabolism
Organism: Streptococcus salivarius JIM8777
6 reactions and 7 genes.

1. Ferroxidase (FERO), EC 1.16.3.1
   4 Fe2+ + 4 H+ + O2 → 4 Fe3+ + 2 H2O  (cytosol)
   Genes: g.26457.CDS.423

2. flavin reductase (NAD) (FLVRx), EC 1.5.1.36, 1.5.1.41
   H+ + NADH + Riboflavin → NAD+ + Reduced riboflavin  (cytosol)
   Genes: g.26457.CDS.650

3. GTP diphosphokinase (GTPDPK), EC 2.7.6.5
   ATP + GTP → AMP + Guanosine 3-diphosphate 5-triphosphate + H+  (cytosol)
   Genes: g.26457.CDS.754 or (g.26457.CDS.909 or g.26457.CDS.1233)

4. 5-Nucleotidase (dTMP) (NTD5_a), EC 3.1.3.35, 3.1.3.5, 3.1.3.89
   H2O + NMN → phosphate + N-Ribosylnicotinamide  (cytosol)
   Genes: g.26457.CDS.1384

5. Riboflavin Kinase (RBFK), EC 2.7.1.26
   ATP + Riboflavin → ADP + FMN + H+  (cytosol)
   Genes: 347253.5.peg.998

6. FMN Adenylyltransferase (FMNAT), EC 2.7.7.2
   ATP + FMN + H+ → FAD + Diphosphate  (cytosol)
   Genes: 347253.5.peg.998

Genes: g.26457.CDS.423, g.26457.CDS.650, 347253.5.peg.998, g.26457.CDS.754, g.26457.CDS.909, g.26457.CDS.1233, g.26457.CDS.1384